GCF_039521305.1 (pascalaldo/bigg_models_data), a genome-scale metabolic model of an organism or community that the file does not name: subsystems with one or two reactions
The model file names no subsystems; reactions are grouped by the subsystem or pathway that their identifiers have in BiGG, VMH, KEGG or MetaCyc, so a group may be only a fragment of its pathway.

Alternate Carbon
- H+ + L-Lactaldehyde + NADPH <=> 1,3-Propanediol + NADP+ in the cytosol. 1,3-propanediol dehydrogenase, encoded by CLOINNGCF_039521305_04195.

Pantothenate and CoA biosynthesis
- 2-Dehydropantoate <=> 3-Methyl-2-oxobutanoate + Formaldehyde in the cytosol. 2-dehydropantoate formaldehyde-lyase (3-methyl-2-oxobutanoate-forming) (EC 2.1.2.11, 4.1.2.12), no gene assigned.

Aromatic Compounds Degradation, B Ketoadipate pathway
- 3-Oxoadipate + Succinyl-CoA => 3-Oxoadipyl-CoA + Succinate in the cytosol. 3-oxoadipate CoA-transferase (EC 2.8.3.6), no gene assigned.

Benzoate degradation
- CoA + 3-Oxoadipyl-CoA => Acetyl-CoA + Succinyl-CoA in the cytosol. 3-oxoadipyl-CoA thiolase (EC 2.3.1.16, 2.3.1.174), encoded by CLOINNGCF_039521305_02290 or CLOINNGCF_039521305_02295.

Aromatic Acid Breakdown
- 4-Hydroxyphenylacetaldehyde + H2O + NAD+ <=> 4-Hydroxyphenylacetate + 2 H+ + NADH in the cytosol. Aldehyde dehydrogenase  4 hydroxyphenylacetaldehyde  NAD (EC 1.2.1.53), encoded by CLOINNGCF_039521305_12920.

Energy Production and Conversion
- H2O + Salicin 6-phosphate <=> 2-(Hydroxymethyl)phenol + Beta D glucose 6 phosphate in the cytosol. Salicin 6-phosphate glucohydrolase, encoded by CLOINNGCF_039521305_07050.
- Glyceraldehyde 3-phosphate + NAD+ + Phosphate => 3-Phospho-D-glyceroyl phosphate + NADH + H+ in the cytosol. Glyceraldehyde-3-phosphate dehydrogenase, encoded by CLOINNGCF_039521305_17330.

Riboflavin metabolism
- FMN C17H19N4O9P + H2O => Phosphate + Riboflavin C17H20N4O6 in the cytosol. Acid phosphatase (FMN) (EC 3.1.3.102, 3.1.3.2), encoded by CLOINNGCF_039521305_15095 or CLOINNGCF_039521305_16155 or CLOINNGCF_039521305_18885.

PHAs Metabolism
- 3 Hydroxy 4Z decenic acid + ATP + CoA => 3 Hydroxy 4Z decenoyl CoA + AMP + Diphosphate in the cytosol. R 3 Hydroxyacid Acyl CoA Synthetase  C101, no gene assigned.
- 3 Hydroxy 4Z decenoyl CoA <=> 2 trans 4 cis decadienoyl CoA + H2O in the cytosol. 3 hydroxyacyl Coa dehydratase   R  3 hydroxy  4Z  decenyl CoA, no gene assigned.

Alternate Carbon, Butanediol Metabolism
- R Acetoin + CoA + NAD+ => Acetaldehyde + Acetyl-CoA + H+ + NADH in the cytosol. Acetoin dehydrogenase, encoded by CLOINNGCF_039521305_14515 or CLOINNGCF_039521305_15965.

Nucleotides
- DAMP + DATP <=> 2 DADP in the cytosol. Adenylate kinase (d form), encoded by CLOINNGCF_039521305_21980.
- ADPglucose + H2O => AMP + D-Glucose 1-phosphate + 2 H+ in the cytosol. ADPglucose diphosphatase (EC 3.6.1.13, 3.6.1.21, 3.6.1.9), no gene assigned.

aminophosphonate metabolism
- 2-Aminoethylphosphonate + Pyruvate => Phosphonoacetaldehyde + L-Alanine + H+ in the cytosol. 2 aminoethylphosphonate pyruvate transaminase (EC 2.6.1.37), encoded by CLOINNGCF_039521305_19835.
- Phosphonoacetaldehyde + H2O => Acetaldehyde + Phosphate in the cytosol. Phosphonoacetaldehyde hydrolase (EC 3.11.1.1), encoded by CLOINNGCF_039521305_19835.

Coenzymes and prosthetic groups
- 5-amino-1-(5-phospho-D-ribosyl)imidazole + H2O => 4-Amino-5-hydroxymethyl-2-methylpyrimidine + Glycolaldehyde + 0.5 O2 + Phosphate in the cytosol. 4 amino 5 hydroxymethyl 2 methylpyrimidine synthetase, encoded by CLOINNGCF_039521305_02090.

Purine metabolism (De novo)
- 5-amino-1-(5-phospho-D-ribosyl)imidazole + ATP + CO2 + H2O => 5-amino-1-(5-phospho-D-ribosyl)imidazole-4-carboxylate + ADP + 2 H+ + Phosphate in the cytosol. Phosphoribosylaminoimidazole carboxylase  ATP dependent, encoded by CLOINNGCF_039521305_06895.
- ATP + Glycine + 5-Phospho-beta-D-ribosylamine <=> ADP + N1-(5-Phospho-D-ribosyl)glycinamide + H+ + Phosphate in the cytosol. Phosphoribosylamine---glycine ligase (EC 6.3.4.13), encoded by CLOINNGCF_039521305_08490.

IMP Biosynthesis
- 5-amino-1-(5-phospho-D-ribosyl)imidazole + CO2 <=> 5-amino-1-(5-phospho-D-ribosyl)imidazole-4-carboxylate + H+ in the cytosol. Phosphoribosylaminoimidazole carboxylase (EC 4.1.1.21), encoded by CLOINNGCF_039521305_06895.

Vitamin B12 and protoheme metabolism
- S-Adenosyl-L-methionine + 7 H+ + Uroporphyrinogen III => S-Adenosyl-L-homocysteine + Precorrin-1 in the cytosol. SAMU3, encoded by CLOINNGCF_039521305_11340.
- S-Adenosyl-L-methionine + Precorrin-1 => S-Adenosyl-L-homocysteine + Dihydrosirohydrochlorin + 8 H+ in the cytosol. ALMPC, encoded by CLOINNGCF_039521305_11340.

Methylglyoxal Metabolism
- Dihydroxyacetone phosphate => Methylglyoxal + Phosphate in the cytosol. Methylglyoxal synthase (EC 4.2.3.3), spontaneous (no gene).
- H+ + Methylglyoxal + NADPH => Acetol cytosol + NADP+ in the cytosol. Aldose reductase (methylglyoxal) (EC 1.1.1.-), encoded by CLOINNGCF_039521305_03000 or CLOINNGCF_039521305_10110 or CLOINNGCF_039521305_13950 or CLOINNGCF_039521305_21805.

Cofactor and Prosthetic Group Biosynthesis, Pantothenate and CoA Biosynthesis
- ATP + H+ + Pantetheine 4'-phosphate => Dephospho-CoA + Diphosphate in the cytosol. ATP:pantetheine-4'-phosphate adenylyltransferase (EC 2.7.7.3), encoded by CLOINNGCF_039521305_11455.

Pentose and glucuronate interconversions
- L-Arabinose + H+ + NADPH => L Arabinitol + NADP+ in the cytosol. Arabinose reductase (EC 1.1.1.2, 1.1.1.21), encoded by CLOINNGCF_039521305_03000 or CLOINNGCF_039521305_03035 or CLOINNGCF_039521305_10110.

Urea cycle/amino group metabolism
- L-Arginine + H2O => Ornithine + Urea in the cytosol. Arginase (EC 3.5.3.1), encoded by CLOINNGCF_039521305_10035.

Aromatic Compound degradation
- ATP + Benzoate + CoA + 4 H+ => AMP + Benzoyl-CoA + Diphosphate in the cytosol. Benzoate CoA ligase (EC 6.2.1.25), no gene assigned.
- CoA + 4 H+ + O-Succinylbenzoyl-CoA <=> Benzoyl-CoA + Succinyl-CoA in the cytosol. Benzoylsuccinyl-CoA thiolase, no gene assigned.

ROS Detoxification
- 2 Hydrogen peroxide => 2 H2O + O2 in the cytosol. Catalase (EC 1.11.1.21, 1.11.1.6), encoded by CLOINNGCF_039521305_04325.
- 2 H+ + 2 Superoxide anion => Hydrogen peroxide + O2 in the cytosol. Superoxide dismutase (EC 1.15.1.1), encoded by CLOINNGCF_039521305_14170.

Cell Envelope Biosynthesis, Cellulose Metabolism
- H2O [cytosol] + 4 UDPglucose [cytosol] => Cellulose (n=4 repeating units) [periplasm] + 4 H+ [cytosol] + 4 UDP [cytosol]. Cellulose synthase  UDP forming, no gene assigned.

Alternate Carbon and Nitrogen source, Amines and Polyamines Metabolism
- Choline sulfate + H2O => Choline + H+ + Sulfate in the cytosol. CHOLINE-SULFATASE-RXN (EC 3.1.6.6), encoded by CLOINNGCF_039521305_00855.

Folate biosynthesis
- Dihydroneopterin => 2 Amino 4 hydroxy 6 hydroxymethyl 7 8 dihydropteridine + Glycolaldehyde in the cytosol. Dihydroneopterin aldolase, no gene assigned.
- 2 Amino 4 hydroxy 6 hydroxymethyl 7 8 dihydropteridine + 4-Aminobenzoate => Dihydropteroate + H2O in the cytosol. Dihydropteroate synthase, no gene assigned.

Energy Metabolism
- FADH2 + Menaquinone 8 => FAD + Menaquinol 8 in the cytosol. Menaquinone:FAD oxidoreductase, encoded by CLOINNGCF_039521305_02310.

Transport, solvent extrusion
- Formaldehyde [cytosol] + H+ [periplasm] => Formaldehyde [periplasm] + H+ [cytosol]. Formaldehyde extrusion  pp, encoded by CLOINNGCF_039521305_03020 or CLOINNGCF_039521305_03875.

Phosphate and sulfur
- Flavin mononucleotide reduced C17H21N4O9P + O2 + Sulfoacetate => FMN C17H19N4O9P + Glyoxylate + H2O + H+ + Sulfite in the cytosol. FMN dependent monooxygenase  sulfoacetate, no gene assigned.

Iron uptake and metabolism
- Iron (Fe3+) + Pyoverdine P putida specific <=> Ferrypyoverdine P putida KT2440 specific in the extracellular space. Ferripyoverdine complex formation  P putida KT2440 specific, spontaneous (no gene).

Membrane bioenergetics
- FMN C17H19N4O9P + H+ + NADPH => Flavin mononucleotide reduced C17H21N4O9P + NADP+ in the cytosol. FMN reductase  NADPH dependent, encoded by CLOINNGCF_039521305_07115.

Cholesterol metabolism
- Farnesyl diphosphate + Isopentenyl diphosphate => Geranylgeranyl diphosphate + Diphosphate in the cytosol. Farnesyltranstransferase (EC 2.5.1.29), encoded by CLOINNGCF_039521305_10395.

Alternate Carbon source
- D Galactosamine C6H13NO5 [periplasm] + Phosphoenolpyruvate [cytosol] => D Galactosamine 6 phosphate C6H14NO8P [cytosol] + Pyruvate [cytosol]. D Galactosamine transport via PEPPyr  periplasm, encoded by CLOINNGCF_039521305_14870 and CLOINNGCF_039521305_14875 and CLOINNGCF_039521305_17260.
- D Galactosamine 6 phosphate C6H14NO8P + H2O => Ammonium + D-Tagatose 6-phosphate in the cytosol. N Acetyl D Galactosamine 6 phosphate isomerase (EC 5.3.1.-), encoded by CLOINNGCF_039521305_14865.

Putative Transporters
- 4-Aminobutanoate [cytosol] + L-Glutamate [extracellular space] <=> 4-Aminobutanoate [extracellular space] + L-Glutamate [cytosol]. 4-aminobutyrate/glutamate antiport, encoded by CLOINNGCF_039521305_04865.

Glyoxylate Metabolism
- ATP + (R)-Glycerate => 3-Phospho-D-glycerate + ADP + H+ in the cytosol. Glycerate kinase (EC 2.7.1.31), encoded by CLOINNGCF_039521305_07940 or CLOINNGCF_039521305_15800.
- Glyoxylate + H+ + NADH => Glycolate + NAD+ in the cytosol. Glycolate dehydrogenase (NAD) (EC 1.1.1.26, 1.1.1.29, 1.1.1.79), encoded by CLOINNGCF_039521305_14735.

Glutathione metabolism
- Reduced glutathione + H2O => Cys Gly + L-Glutamate in the cytosol. Glutathione hydralase (periplasmic) (EC 3.4.19.13), encoded by CLOINNGCF_039521305_08335.

Phenylacetyl-CoA pathway
- (3S)-3-Hydroxyadipyl-CoA => Hydrogen + 3-Oxoadipyl-CoA in the cytosol. 3-hydroxyadipyl-CoA dehydrogenase, no gene assigned.

Nitrite metabolism
- 2 H+ + Hydroxylamine + NADH <=> H2O + NAD+ + Ammonium in the cytosol. Hydroxylamine reductase (EC 1.7.1.10, 1.7.99.1), encoded by CLOINNGCF_039521305_05420.

Glyoxylate and dicarboxylate metabolism
- (R)-3-Hydroxybutyryl-CoA <=> Crotonoyl-CoA + H2O in the cytosol. (3R)-3-Hydroxybutanoyl-CoA hydro-lyase (EC 4.2.1.55), encoded by CLOINNGCF_039521305_02320.

Citrate cycle (TCA cycle)
- Isocitrate + NAD+ <=> 2-Oxoglutarate + CO2 + NADH in the cytosol. Isocitrate dehydrogenase (NAD) (EC 1.1.1.286, 1.1.1.41), encoded by CLOINNGCF_039521305_03550.

Polyprenyl Metabolism
- Geranylgeranyl diphosphate + 7 Isopentenyl diphosphate + H+ => 7 Diphosphate + Undecaprenyl diphosphate in the cytosol. IPDPUDCT, no gene assigned.

Amino acid metabolism: Valine, Leucine and Isoleucine biosynthesis
- (S)-2-Aceto-2-hydroxybutanoate => (R)-3-Hydroxy-3-methyl-2-oxopentanoate in the cytosol. Ketol-acid reductoisomerase, encoded by CLOINNGCF_039521305_01440.
- (R)-3-Hydroxy-3-methyl-2-oxopentanoate + H+ + NADPH => (R)-2,3-Dihydroxy-3-methylpentanoate + NADP+ in the cytosol. Ketol-acid reductoisomerase, (R)-2,3-Dihydroxy-3-methylpentanoate forming, encoded by CLOINNGCF_039521305_01440.

Terpenoid backbone biosynthesis
- 2-C-methyl-D-erythritol 2,4-cyclodiphosphate + Reduced ferredoxin + H+ <=> Oxidized ferredoxin + 1-hydroxy-2-methyl-2-(E)-butenyl 4-diphosphate + H2O in the cytosol. MECDPDH4E, encoded by CLOINNGCF_039521305_10160.

Inositol phosphate metabolism
- D-Glucose 6-phosphate => 1D-myo-Inositol 1-phosphate in the cytosol. Myo Inositol 1 phosphate synthase (EC 5.5.1.4), no gene assigned.

Sulfur metabolism
- Methanethiol + 3 H2O + 3 NADP+ <=> 4 H+ + Methanesulfonate + 3 NADPH in the cytosol. Metanesulfonate reductase  NADPH2 (EC 1.8.2.2), no gene assigned.

Vitamins and Cofactor Biosynthesis
- FADH2 + H+ + 5,10-Methylenetetrahydrofolate => 5-Methyltetrahydrofolate + FAD in the cytosol. 5,10-methylenetetrahydrofolate reductase (FADH2) (EC 1.7.99.5), encoded by CLOINNGCF_039521305_09865.
- D-4'-Phosphopantothenate + CTP + L-Cysteine => N-((R)-4-Phosphopantothenoyl)-L-cysteine + CDP + H+ + Phosphate in the cytosol. Phosphopantothenate-cysteine ligase (EC 6.3.2.5), encoded by CLOINNGCF_039521305_00315.

Cofactor biosynthesis: Folate biosynthesis
- 2 H+ + 5,10-Methylenetetrahydrofolate + NADPH => 5-Methyltetrahydrofolate + NADP+ in the cytosol. 5, 10 methylenetetrahydrofolate reductase NADPH (EC 1.5.1.20), encoded by CLOINNGCF_039521305_09865.

beta-Alanine metabolism
- L-Carnosine + H2O => Beta-Alanine + L-Histidine in the cytosol. Nalpha-(beta-alanyl)-L-histidine hydrolase IR, encoded by CLOINNGCF_039521305_09075.

Other
- H+ + Ammonia <=> Ammonium in the cytosol. Ammomnium proton dissociation, spontaneous (no gene).

Biomass and maintenance functions
- ATP + H2O => ADP + H+ + Phosphate in the cytosol. Nucleoside-triphosphatase (ATP) (EC 3.6.1.15, 3.6.1.3, 3.6.1.5, 3.6.1.8, 3.6.3.1, 3.6.3.10, 3.6.3.11, 3.6.3.12, 3.6.3.14, 3.6.3.15, 3.6.3.16, 3.6.3.17, 3.6.3.18, 3.6.3.19, 3.6.3.2, 3.6.3.20, 3.6.3.21, 3.6.3.22, 3.6.3.23, 3.6.3.24, 3.6.3.25, 3.6.3.26, 3.6.3.27, 3.6.3.28, 3.6.3.29, 3.6.3.3, 3.6.3.30, 3.6.3.31, 3.6.3.32, 3.6.3.33, 3.6.3.34, 3.6.3.35, 3.6.3.36, 3.6.3.37, 3.6.3.38, 3.6.3.39, 3.6.3.4, 3.6.3.40, 3.6.3.41, 3.6.3.42, 3.6.3.43, 3.6.3.44, 3.6.3.46, 3.6.3.47, 3.6.3.48, 3.6.3.49, 3.6.3.5, 3.6.3.50, 3.6.3.51, 3.6.3.52, 3.6.3.53, 3.6.3.54, 3.6.3.6, 3.6.3.7, 3.6.3.8, 3.6.3.9, 3.6.4.1, 3.6.4.10, 3.6.4.11, 3.6.4.12, 3.6.4.13, 3.6.4.2, 3.6.4.3, 3.6.4.4, 3.6.4.5, 3.6.4.6, 3.6.4.7, 3.6.4.8, 3.6.4.9), encoded by CLOINNGCF_039521305_01295.
- ATP + H2O => ADP + H+ + Phosphate in the cytosol. ATP maintenance requirement (EC 3.6.1.15, 3.6.1.3, 3.6.1.5), no gene assigned.

Nitrogen metabolism
- 5 H+ + 3 NADPH + Nitrite => 2 H2O + 3 NADP+ + Ammonium in the cytosol. Nitrite Reductase (NADPH) (EC 1.7.1.4), encoded by CLOINNGCF_039521305_10255.

TCA cycle
- 2-Oxoglutarate + CoA + Oxidized ferredoxin => H+ + CO2 + Reduced ferredoxin + Succinyl-CoA in the cytosol. 2-oxoglutarate synthase (rev) (EC 1.2.7.3), encoded by CLOINNGCF_039521305_11105.
- ATP + Bicarbonate + Pyruvate => ADP + H+ + Oxaloacetate + Phosphate in the cytosol. Pyruvate carboxylase (EC 6.4.1.1), encoded by CLOINNGCF_039521305_02380 or CLOINNGCF_039521305_09505.

CoA Biosynthesis
- D-4'-Phosphopantothenate + ATP + L-Cysteine => N-((R)-4-Phosphopantothenoyl)-L-cysteine + AMP + H+ + Diphosphate in the cytosol. 4'-Phosphopantothenate:L-cysteine ligase (EC 6.3.2.5), encoded by CLOINNGCF_039521305_00315.

Translation
- Alpha-D-Ribose 5-phosphate + Uracil => H2O + Pseudouridine 5 phosphate in the cytosol. Pseudouridylate synthase, no gene assigned.

Raffinose Metabolism
- H2O + Raffinose => D-Fructose + Melibiose in the cytosol. Raffinose hydrolyzing enzyme (EC 3.2.1.26), encoded by CLOINNGCF_039521305_06430.

Thiamine metabolism
- H2O + Thiamin monophosphate => Phosphate + Thiamin in the cytosol. Thiamin phosphatase (EC 3.1.3.2), no gene assigned.
- H2O + Thiamin => 4-Amino-5-hydroxymethyl-2-methylpyrimidine + 4-Methyl-5-(2-hydroxyethyl)-thiazole + H+ in the cytosol. Thiaminase (EC 3.5.99.2), no gene assigned.

Tryptophan metabolism
- 2-Oxoglutarate + L-Tryptophan <=> L-Glutamate + Indolepyruvate in the cytosol. Tryptophan transaminase (EC 2.6.1.27), encoded by CLOINNGCF_039521305_05615.

Aminosugar metabolism
- H2O + UDP-N-acetyl-D-glucosamine <=> N-Acetyl-D-mannosamine + H+ + UDP in the cytosol. UDP-N-acetyl-D-glucosamine 2-epimerase (Hydrolysis) (EC 3.2.1.183, 5.1.3.14, 5.1.3.7), encoded by CLOINNGCF_039521305_04555.
- UDP-N-acetyl-D-glucosamine <=> UDP-N-acetyl-D-galactosamine in the cytosol. UDP-N-acetylglucosamine 4-epimerase (EC 5.1.3.2, 5.1.3.7), encoded by CLOINNGCF_039521305_04555.

Amino sugar and nucleotide sugar metabolism
- H+ + NADH + UDP-N-acetyl-3-O-(1-carboxyvinyl)-D-glucosamine => NAD+ + UDP-N-acetylmuramate in the cytosol. UAGHD, encoded by CLOINNGCF_039521305_03810.

Pyrimidine catabolism
- N-Carbamoyl-beta-alanine + H2O + 2 H+ => Beta-Alanine + CO2 + Ammonium in the cytosol. B-ureidopropionase (EC 3.5.1.6), encoded by CLOINNGCF_039521305_17450.

Channel-type facilitator
- Zinc [extracellular space] => Zinc [cytosol]. Cation Diffusion Facilitator (Cdf) Tcdb:2.A.4.2.3, encoded by CLOINNGCF_039521305_04685 or CLOINNGCF_039521305_11975 or CLOINNGCF_039521305_15820.